# De Novo Triacylglycerol Biosynthesis TG(i-19:0/i-21:0/i-13:0) (SMP0039768, PW040672)

Organism: Homo sapiens
Category: Metabolic

## Summary
A triglyceride (TG, triacylglycerol, TAG, or triacylglyceride) is an ester derived from glycerol and three fatty acids. Triglycerides are the main constituents of body fat in humans and other animals, as well as vegetable fat. They are also present in the blood to enable the bidirectional transference of adipose fat and blood glucose from the liver, and are a major component of human skin oils. (Wikipedia) De novo biosynthesis of triglycerides is also known as the phosphatidic acid pathway, and it is mainly associated with the liver and adipose tissue. All membrane-localized enzymes are coloured dark green in the image. First, dihydroxyacetone phosphate (or glycerone phosphate) from glycolysis is used by the cytosolic enzyme glycerol-3-phosphate dehydrogenase [NAD(+)] to synthesize sn-glycerol 3-phosphate. Second, the mitochondrial outer membrane enzyme glycerol-3-phosphate acyltransferase esterifies an acyl-group to the sn-1 position of sn-glycerol 3-phosphate to form 1-acyl-sn-glycerol 3-phosphate (lysophosphatidic acid or LPA). The next three steps are localized to the endoplasmic reticulum membrane. The enzyme 1-acyl-sn-glycerol-3-phosphate acyltransferase converts LPA into phosphatidic acid (1,2-diacyl-sn-glycerol 3-phosphate) by esterifying an acyl-group to the sn-2 position of the glycerol backbone. Next, magnesium-dependent phosphatidate phosphatase catalyzes the conversion of phosphatidic acid into diacylglycerol. Last, the enzyme diacylglycerol O-acyltransferase synthesizes triacylglycerol from diacylglycerol and a fatty acyl-CoA.

## Proteins
Glycerol-3-phosphate acyltransferase 1, mitochondrial (GPAM, Q9HCL2); Glycerol-3-phosphate dehydrogenase [NAD(+)], cytoplasmic (GPD1, P21695); 1-acyl-sn-glycerol-3-phosphate acyltransferase alpha (AGPAT1, Q99943); Diacylglycerol O-acyltransferase 1 (DGAT1, O75907); Phosphatidate phosphatase LPIN1 (LPIN1, Q14693)

## Metabolites
Coenzyme A; DG(i-19:0/i-21:0/0:0); Dihydroxyacetone phosphate; Glycerol 3-phosphate; Hydrogen Ion; Isoheneicosanoyl-CoA; Isononadecanoyl-CoA; Isotridecanoyl-CoA; LPA(i-19:0/0:0); NAD; NADH; PA(i-19:0/i-21:0); Phosphate; TG(i-19:0/i-21:0/i-13:0); Water

## Reactions and transport
1. NADH + Dihydroxyacetone phosphate + Hydrogen Ion => NAD + Glycerol 3-phosphate; enzyme: Glycerol-3-phosphate dehydrogenase [NAD(+)], cytoplasmic (GPD1)
2. Isononadecanoyl-CoA + Glycerol 3-phosphate => Coenzyme A + LPA(i-19:0/0:0); enzyme: Glycerol-3-phosphate acyltransferase 1, mitochondrial (GPAM)
3. LPA(i-19:0/0:0) + Isoheneicosanoyl-CoA => Coenzyme A + PA(i-19:0/i-21:0); enzyme: 1-acyl-sn-glycerol-3-phosphate acyltransferase alpha (AGPAT1)
4. PA(i-19:0/i-21:0) + Water => DG(i-19:0/i-21:0/0:0) + Phosphate; enzyme: Phosphatidate phosphatase LPIN1 (LPIN1)
5. DG(i-19:0/i-21:0/0:0) + Isotridecanoyl-CoA => Coenzyme A + TG(i-19:0/i-21:0/i-13:0); enzyme: Diacylglycerol O-acyltransferase 1 (DGAT1)

## Linked pathways
Glycolysis via Dihydroxyacetone phosphate

## References
PMID 18238778, PMID 21873652, PMID 16214399, PMID 8944226, PMID 24549054, PMID 7772607, PMID 14702039, PMID 17974005